Phenylalanine, tyrosine and tryptophan biosynthesis in Burkholderia mallei ATCC 23344
Subsystem of KBase model GCF_000011705.1, a genome-scale metabolic model of Burkholderia mallei ATCC 23344. It holds 19 reactions and 22 genes.
The model file names no subsystems; reactions are grouped by the subsystem or pathway that their identifiers have in BiGG, VMH, KEGG or MetaCyc, so a group may be only a fragment of its pathway.

1. ATP:shikimate 3-phosphotransferase, EC 2.7.1.71
   ATP + Shikimate ⇌ ADP + H+ + 3-phosphoshikimate  (cytosol)
   Genes: BMA2747

2. Phosphoenolpyruvate:3-phosphoshikimate 5-O-(1-carboxyvinyl)-transferase, EC 2.5.1.19
   Phosphoenolpyruvate + 3-phosphoshikimate ⇌ Phosphate + 5-O--1-Carboxyvinyl-3-phosphoshikimate  (cytosol)
   Genes: BMA0430 and BMA0235

3. 5-O-(1-Carboxyvinyl)-3-phosphoshikimate phosphate-lyase (chorismate-forming), EC 4.2.3.5
   5-O--1-Carboxyvinyl-3-phosphoshikimate → Phosphate + Chorismate  (cytosol)
   Genes: BMA0946

4. Chorismate pyruvate-lyase (amino-accepting), EC 4.1.3.27
   L-Glutamine + Chorismate → Pyruvate + L-Glutamate + H+ + Anthranilate  (cytosol)
   Genes: BMAA0533 and BMAA0532

5. N-(5-Phospho-D-ribosyl)anthranilate:pyrophosphate phosphoribosyl-transferase, EC 2.4.2.18
   Anthranilate + PRPP → PPi + H+ + N-5-phosphoribosyl-anthranilate  (cytosol)
   Genes: BMAA0531

6. N-(5-Phospho-beta-D-ribosyl)anthranilate ketol-isomerase, EC 5.3.1.24
   N-5-phosphoribosyl-anthranilate ⇌ 1-(2-carboxyphenylamino)-1-deoxyribulose 5-phosphate  (cytosol)
   Genes: BMAA1722

7. 1-(2-Carboxyphenylamino)-1-deoxy-D-ribulose-5-phosphate carboxy-lyase(cyclizing), EC 4.1.1.48
   H+ + 1-(2-carboxyphenylamino)-1-deoxyribulose 5-phosphate → H2O + CO2 + Indoleglycerol phosphate  (cytosol)
   Genes: BMAA0530

8. (1S,2R)-1-C-(indol-3-yl)glycerol 3-phosphate D-glyceraldehyde-3-phosphate-lyase, EC 4.1.2.8, 4.2.1.20
   Indoleglycerol phosphate ⇌ Glyceraldehyde3-phosphate + indol  (cytosol)
   Genes: BMAA1721 and BMAA1719

9. L-serine hydro-lyase (adding indole; L-tryptophan-forming), EC 4.2.1.122, 4.2.1.20
   L-Serine + indol → H2O + L-Tryptophan  (cytosol)
   Genes: BMAA1721 and BMAA1719

10. Chorismate pyruvatemutase, EC 5.4.99.5
   Chorismate → Prephenate  (cytosol)
   Genes: BMA0480

11. Prephenate:NAD+ oxidoreductase(decarboxylating), EC 1.3.1.12
   NAD + Prephenate → NADH + CO2 + p-hydroxyphenylpyruvate  (cytosol)
   Genes: BMA0430

12. Prephenate:NADP+ oxidoreductase(decarboxylating), EC 1.3.1.13
   NADP + Prephenate → NADPH + CO2 + p-hydroxyphenylpyruvate  (cytosol)
   Genes: BMA0430

13. prephenate hydro-lyase (decarboxylating; phenylpyruvate-forming), EC 4.2.1.51, 4.2.1.91
   H+ + Prephenate → H2O + CO2 + Phenylpyruvate  (cytosol)
   Genes: BMA0432 or BMA2961

14. L-arogenate:2-oxoglutarate aminotransferase, EC 2.6.1.57, 2.6.1.78
   Oxaloacetate + Pretyrosine ⇌ L-Aspartate + Prephenate  (cytosol)
   Genes: BMAA0879

15. chorismate pyruvate-lyase (amino-accepting; anthranilate-forming), EC 4.1.3.27
   NH3 + Chorismate → H2O + Pyruvate + H+ + Anthranilate  (cytosol)
   Genes: BMAA0533 and BMAA0532

16. Shikimate:NADP+ 3-oxidoreductase, EC 1.1.1.25, 1.1.1.282
   NADP + Shikimate ⇌ NADPH + H+ + 3-Dehydroshikimate  (cytosol)
   Genes: BMA2494 or BMAA0850

17. Phosphoenolpyruvate:D-erythrose-4-phosphate C-(1-carboxyvinyl)transferase (phosphate hydrolysing, 2-carboxy-2-oxoethyl-forming), EC 2.5.1.54, 4.1.2.15
   H2O + Phosphoenolpyruvate + D-Erythrose4-phosphate → Phosphate + DAHP  (cytosol)
   Genes: BMAA0987 and BMA2339

18. 2-Dehydro-3-deoxy-D-arabino-heptonate 7-phosphate phosphate-lyase (cyclyzing), EC 4.2.3.4
   DAHP → Phosphate + 5-Dehydroquinate  (cytosol)
   Genes: BMA2746

19. 3-Dehydroquinate hydro-lyase, EC 4.2.1.10
   5-Dehydroquinate → H2O + 3-Dehydroshikimate  (cytosol)
   Genes: BMAA0849 and BMA2500